Purine Degradation (SMP0465209)

Organism: Leptotrichia buccalis C-1013-b
Category: Metabolite Pathway / Metabolic
Propagated by homology from SMP0001901

Description:
Pseudouridine is phosphorylated by interacting with atp and a psuK resulting in the release of an ADP, a hydrogen ion and a pseudouridine 5'-phosphate. The latter compound then reacts with water through a pseudouridine 5'-phosphate glycosidase resulting in the release of a uracil and D-ribofuranose 5-phosphate